Biosynthesis of unsaturated fatty acids in Psychromonas sp. CNPT3
Subsystem of Path2Models BMID000000142627, a genome-scale metabolic model of Psychromonas sp. CNPT3. It holds 9 reactions and 12 genes.
The model assigns no subsystems; reactions are grouped by the KEGG pathway of their KEGG reaction, so a group may be only a fragment of its pathway. Arrows are two-way because the pipeline did not curate directions.

- H2O + (2E)-Octadecenoyl-[acp] ⇌ 3-Hydroxyoctadecanoyl-[acp] in the intracellular. R07764 (EC 4.2.1.134), encoded by PCNPT3_10190. KEGG R07764.
- H(+) + 3-Oxostearoyl-[acp] + NADPH ⇌ 3-Hydroxyoctadecanoyl-[acp] + NADP(+) in the intracellular. R07763 (EC 1.1.1.100), encoded by PCNPT3_00060 or PCNPT3_04080. KEGG R07763.
- H(+) + 3-oxooctadecanoyl-CoA(4-) + NADPH ⇌ 3-hydroxyoctadecanoyl-CoA(4-) + NADP(+) in the intracellular. R07759 (EC 1.1.1.-, 1.1.1.211, 1.1.1.330), encoded by PCNPT3_00060 or PCNPT3_04080. KEGG R07759.
- CO(2) + 3-Oxostearoyl-[acp] + holo-[acyl-carrier protein] ⇌ carboxyacetyl-[acyl-carrier protein] + palmitoyl-[acyl-carrier protein] in the intracellular. R07762 (EC 2.3.1.179, 2.3.1.199, 2.3.1.41), encoded by PCNPT3_00055 or PCNPT3_04090 or PCNPT3_00070 or PCNPT3_05880. KEGG R07762.
- H2O + (2E,6Z,9Z,12Z,15Z,18Z)-Tetracosahexa-2,6,9,12,15,18-enoyl-CoA ⇌ (6Z,9Z,12Z,15Z,18Z)-3-Hydroxytetracosapenta-6,9,12,15,18-enoyl-CoA in the intracellular. R07951 (EC 4.2.1.-), encoded by PCNPT3_06870. KEGG R07951.
- H2O + palmitoyl-CoA ⇌ H(+) + palmitate + CoA in the intracellular. Palmitoyl-CoA hydrolase (EC 3.1.2.2, 3.1.2.22), encoded by PCNPT3_01700 or PCNPT3_03795 or PCNPT3_06815 or PCNPT3_06860. KEGG R01274.
- H2O + stearoyl-CoA(4-) ⇌ H(+) + CoA + stearate in the intracellular. Stearoyl-CoA hydrolase (EC 3.1.2.2, 3.1.2.20), encoded by PCNPT3_03795. KEGG R08174.
- H2O + oleoyl-CoA(4-) ⇌ H(+) + CoA + oleate in the intracellular. Oleoyl-CoA hydrolase (EC 3.1.2.-, 3.1.2.2, 3.1.2.20), encoded by PCNPT3_03795. KEGG R08176.
- H2O + (2E,6Z,9Z,12Z,15Z,18Z,21Z)-Tetracosahepta-2,6,9,12,15,18,21-enoyl- CoA ⇌ (6Z,9Z,12Z,15Z,18Z,21Z)-3-Hydroxytetracosahexa-6,9,12,15,18,21- enoyl-CoA in the intracellular. R07935 (EC 4.2.1.-, 4.2.1.74), encoded by PCNPT3_06870. KEGG R07935.